Cardiolipin Biosynthesis CL(i-12:0/i-24:0/a-15:0/i-20:0) (SMP0054666, PW055574)

Organism: Homo sapiens
Category: Disease

Summary:
Cardiolipin (CL) is an important component of the inner mitochondrial membrane where it constitutes about 20% of the total lipid composition. It is essential for the optimal function of numerous enzymes that are involved in mitochondrial energy metabolism. (Wikipedia) Cardiolipin biosynthesis occurs mainly in the mitochondria, but there also exists an alternative synthesis route for CDP-diacylglycerol that takes place in the endoplasmic reticulum. This second route may supplement this pathway. All membrane-localized enzymes are coloured dark green in the image. First, dihydroxyacetone phosphate (or glycerone phosphate) from glycolysis is used by the cytosolic enzyme glycerol-3-phosphate dehydrogenase [NAD(+)] to synthesize sn-glycerol 3-phosphate. Second, the mitochondrial outer membrane enzyme glycerol-3-phosphate acyltransferase esterifies an acyl-group to the sn-1 position of sn-glycerol 3-phosphate to form 1-acyl-sn-glycerol 3-phosphate (lysophosphatidic acid or LPA). Third, the enzyme 1-acyl-sn-glycerol-3-phosphate acyltransferase converts LPA into phosphatidic acid (PA or 1,2-diacyl-sn-glycerol 3-phosphate) by esterifying an acyl-group to the sn-2 position of the glycerol backbone. PA is then transferred to the inner mitochondrial membrane to continue cardiolipin synthesis. Fourth, magnesium-dependent phosphatidate cytidylyltransferase catalyzes the conversion of PA into CDP-diacylglycerol. Fifth, CDP-diacylglycerol--glycerol-3-phosphate 3-phosphatidyltransferase synthesizes phosphatidylglycerophosphate (PGP). Sixth, phosphatidylglycerophosphatase and protein-tyrosine phosphatase dephosphorylates PGP to form phosphatidylglycerol (PG). Last, cardiolipin synthase catalyzes the synthesis of cardiolipin by transferring a phosphatidyl group from a second CDP-diacylglycerol to PG. It requires a divalent metal cation cofactor. Newly synthesized cardiolipins undergo remodeling, a process carried out by the enzyme tafazzin. A mutated tafazzin gene disrupts this post-synthetic remodeling and causes Barth syndrome (BTHS), an X-linked human disease (PMID: 16973164). BTHS patients seem to lack acyl specificity and consequently, many potential cardiolipin species can exist (PMID: 16226238).

Proteins:
Phosphatidate cytidylyltransferase 2 (CDS2, O95674); Cardiolipin synthase (CRLS1, Q9UJA2); CDP-diacylglycerol--glycerol-3-phosphate 3-phosphatidyltransferase, mitochondrial (PGS1, Q32NB8); Glycerol-3-phosphate acyltransferase 1, mitochondrial (GPAM, Q9HCL2); Glycerol-3-phosphate dehydrogenase [NAD(+)], cytoplasmic (GPD1, P21695); Phosphatidylglycerophosphatase and protein-tyrosine phosphatase 1 (PTPMT1, Q8WUK0); 1-acyl-sn-glycerol-3-phosphate acyltransferase epsilon (AGPAT5, Q9NUQ2)

Metabolites:
CDP-DG(a-15:0/i-20:0); CDP-DG(i-12:0/i-24:0); CL(i-12:0/i-24:0/a-15:0/i-20:0); Coenzyme A; Cytidine monophosphate; Cytidine triphosphate; Dihydroxyacetone phosphate; Glycerol 3-phosphate; Hydrogen Ion; Isododecanoyl-CoA; Isotetracosanoyl-CoA; LPA(i-12:0/0:0); NAD; NADH; PA(i-12:0/i-24:0); PG(i-12:0/i-24:0); PGP(i-12:0/i-24:0); Phosphate; Pyrophosphate; Water

Reactions:
1. NADH + Dihydroxyacetone phosphate + Hydrogen Ion => NAD + Glycerol 3-phosphate; catalyst: Glycerol-3-phosphate dehydrogenase [NAD(+)], cytoplasmic (GPD1)
2. Isododecanoyl-CoA + Glycerol 3-phosphate => Coenzyme A + LPA(i-12:0/0:0); catalyst: Glycerol-3-phosphate acyltransferase 1, mitochondrial (GPAM)
3. LPA(i-12:0/0:0) + Isotetracosanoyl-CoA => Coenzyme A + PA(i-12:0/i-24:0); catalyst: 1-acyl-sn-glycerol-3-phosphate acyltransferase epsilon (AGPAT5)
4. PA(i-12:0/i-24:0) + Cytidine triphosphate => CDP-DG(i-12:0/i-24:0) + Pyrophosphate; catalyst: Phosphatidate cytidylyltransferase 2 (CDS2); EC 2.7.7.41
5. CDP-DG(i-12:0/i-24:0) + Glycerol 3-phosphate => Cytidine monophosphate + PGP(i-12:0/i-24:0); catalyst: CDP-diacylglycerol--glycerol-3-phosphate 3-phosphatidyltransferase, mitochondrial (PGS1); EC 2.7.8.5
6. Water + PGP(i-12:0/i-24:0) => PG(i-12:0/i-24:0) + Phosphate; catalyst: Phosphatidylglycerophosphatase and protein-tyrosine phosphatase 1 (PTPMT1)
7. PG(i-12:0/i-24:0) + CDP-DG(a-15:0/i-20:0) => Cytidine monophosphate + CL(i-12:0/i-24:0/a-15:0/i-20:0); catalyst: Cardiolipin synthase (CRLS1)

Linked pathways:
Glycolysis via Dihydroxyacetone phosphate

References:
PMID 16678169, PMID 21173190, PMID 22409430, PMID 18238778, PMID 16460752, PMID 24549054, PMID 7772607, PMID 14702039, PMID 17974005